Fatty acid metabolism - Lepeophtheirus salmonis (salmon louse)
KEGG pathway lsm01212
Organism: Lepeophtheirus salmonis (salmon louse) (Eukaryotes > Animals > other Arthropods > Crustaceans)
Derived from the reference map by orthology, which does not show that the pathway is active here.
Class: Pathway map

beta-Oxidation (module M00087, complete in this genome):
1. Palmitoyl-CoA => trans-Hexadec-2-enoyl-CoA. Palmitoyl-CoA + FAD <=> trans-Hexadec-2-enoyl-CoA + FADH2 (R01279, EC 1.3.3.6, 1.3.8.8, 1.3.8.9). Catalysed by acyl-CoA oxidase: 121115285, 121127602; long-chain-acyl-CoA dehydrogenase: 121122406; very long chain acyl-CoA dehydrogenase: Acadvl (121122352), 121126155.
2. trans-Hexadec-2-enoyl-CoA <=> (S)-3-Hydroxyhexadecanoyl-CoA. (S)-3-Hydroxyhexadecanoyl-CoA <=> trans-Hexadec-2-enoyl-CoA + H2O (R04738, EC 4.2.1.17). Catalysed by enoyl-CoA hydratase: Echs1 (121130405); enoyl-CoA hydratase / long-chain 3-hydroxyacyl-CoA dehydrogenase: 121122786.
3. (S)-3-Hydroxyhexadecanoyl-CoA <=> 3-Oxopalmitoyl-CoA. (S)-3-Hydroxyhexadecanoyl-CoA + NAD+ <=> 3-Oxopalmitoyl-CoA + NADH + H+ (R04737, EC 1.1.1.211, 1.1.1.35). Catalysed by 3-hydroxyacyl-CoA dehydrogenase: 121130319; enoyl-CoA hydratase / long-chain 3-hydroxyacyl-CoA dehydrogenase: 121122786.
4. 3-Oxopalmitoyl-CoA <=> Tetradecanoyl-CoA + Acetyl-CoA. Tetradecanoyl-CoA + Acetyl-CoA <=> CoA + 3-Oxopalmitoyl-CoA (R03991, EC 2.3.1.16). Catalysed by acetyl-CoA acyltransferase 2: yip2 (121128946); acetyl-CoA acyltransferase: Mtpbeta (121130173).
5. Tetradecanoyl-CoA => trans-Tetradec-2-enoyl-CoA. Tetradecanoyl-CoA + FAD <=> trans-Tetradec-2-enoyl-CoA + FADH2 (R03990, EC 1.3.3.6, 1.3.8.8, 1.3.8.9). Catalysed by acyl-CoA oxidase: 121115285, 121127602; long-chain-acyl-CoA dehydrogenase: 121122406; very long chain acyl-CoA dehydrogenase: Acadvl, 121126155.
6. trans-Tetradec-2-enoyl-CoA <=> (S)-3-Hydroxytetradecanoyl-CoA. (S)-3-Hydroxytetradecanoyl-CoA <=> trans-Tetradec-2-enoyl-CoA + H2O (R04740, EC 4.2.1.17). Catalysed by enoyl-CoA hydratase: Echs1; enoyl-CoA hydratase / long-chain 3-hydroxyacyl-CoA dehydrogenase: 121122786.
7. (S)-3-Hydroxytetradecanoyl-CoA <=> 3-Oxotetradecanoyl-CoA. (S)-3-Hydroxytetradecanoyl-CoA + NAD+ <=> 3-Oxotetradecanoyl-CoA + NADH (R04739, EC 1.1.1.211, 1.1.1.35). Catalysed by 3-hydroxyacyl-CoA dehydrogenase: 121130319; enoyl-CoA hydratase / long-chain 3-hydroxyacyl-CoA dehydrogenase: 121122786.
8. 3-Oxotetradecanoyl-CoA <=> Lauroyl-CoA + Acetyl-CoA. Lauroyl-CoA + Acetyl-CoA <=> CoA + 3-Oxotetradecanoyl-CoA (R03858, EC 2.3.1.16). Catalysed by acetyl-CoA acyltransferase 2: yip2; acetyl-CoA acyltransferase: Mtpbeta.
9. Lauroyl-CoA => 2-trans-Dodecenoyl-CoA. Lauroyl-CoA + FAD <=> 2-trans-Dodecenoyl-CoA + FADH2 (R03857, EC 1.3.3.6, 1.3.8.8). Catalysed by acyl-CoA oxidase: 121115285, 121127602; long-chain-acyl-CoA dehydrogenase: 121122406.
10. 2-trans-Dodecenoyl-CoA <=> (S)-3-Hydroxydodecanoyl-CoA. (S)-3-Hydroxydodecanoyl-CoA <=> 2-trans-Dodecenoyl-CoA + H2O (R04170, EC 4.2.1.17). Catalysed by enoyl-CoA hydratase: Echs1; enoyl-CoA hydratase / long-chain 3-hydroxyacyl-CoA dehydrogenase: 121122786.
11. (S)-3-Hydroxydodecanoyl-CoA <=> 3-Oxododecanoyl-CoA. (S)-3-Hydroxydodecanoyl-CoA + NAD+ <=> 3-Oxododecanoyl-CoA + NADH + H+ (R04741, EC 1.1.1.211, 1.1.1.35). Catalysed by 3-hydroxyacyl-CoA dehydrogenase: 121130319; enoyl-CoA hydratase / long-chain 3-hydroxyacyl-CoA dehydrogenase: 121122786.
12. 3-Oxododecanoyl-CoA <=> Decanoyl-CoA + Acetyl-CoA. Decanoyl-CoA + Acetyl-CoA <=> CoA + 3-Oxododecanoyl-CoA (R04742, EC 2.3.1.16). Catalysed by acetyl-CoA acyltransferase 2: yip2; acetyl-CoA acyltransferase: Mtpbeta.
13. Decanoyl-CoA => trans-Dec-2-enoyl-CoA. Decanoyl-CoA + FAD <=> trans-Dec-2-enoyl-CoA + FADH2 (R04754, EC 1.3.3.6, 1.3.8.8). Catalysed by acyl-CoA oxidase: 121115285, 121127602; long-chain-acyl-CoA dehydrogenase: 121122406.
14. trans-Dec-2-enoyl-CoA <=> (S)-Hydroxydecanoyl-CoA. (S)-Hydroxydecanoyl-CoA <=> trans-Dec-2-enoyl-CoA + H2O (R04744, EC 4.2.1.17). Catalysed by enoyl-CoA hydratase: Echs1; enoyl-CoA hydratase / long-chain 3-hydroxyacyl-CoA dehydrogenase: 121122786.
15. (S)-Hydroxydecanoyl-CoA <=> 3-Oxodecanoyl-CoA. (S)-Hydroxydecanoyl-CoA + NAD+ <=> 3-Oxodecanoyl-CoA + NADH + H+ (R04743, EC 1.1.1.211, 1.1.1.35). Catalysed by 3-hydroxyacyl-CoA dehydrogenase: 121130319; enoyl-CoA hydratase / long-chain 3-hydroxyacyl-CoA dehydrogenase: 121122786.
16. 3-Oxodecanoyl-CoA <=> Octanoyl-CoA + Acetyl-CoA. Octanoyl-CoA + Acetyl-CoA <=> CoA + 3-Oxodecanoyl-CoA (R03778, EC 2.3.1.16). Catalysed by acetyl-CoA acyltransferase 2: yip2; acetyl-CoA acyltransferase: Mtpbeta.
17. Octanoyl-CoA => trans-Oct-2-enoyl-CoA. Octanoyl-CoA + FAD <=> trans-Oct-2-enoyl-CoA + FADH2 (R03777, EC 1.3.3.6, 1.3.8.8). Catalysed by acyl-CoA oxidase: 121115285, 121127602; long-chain-acyl-CoA dehydrogenase: 121122406.
18. trans-Oct-2-enoyl-CoA <=> (S)-3-Hydroxyoctanoyl-CoA. (S)-3-Hydroxyoctanoyl-CoA <=> trans-Oct-2-enoyl-CoA + H2O (R04746, EC 4.2.1.17). Catalysed by enoyl-CoA hydratase: Echs1; enoyl-CoA hydratase / long-chain 3-hydroxyacyl-CoA dehydrogenase: 121122786.
19. (S)-3-Hydroxyoctanoyl-CoA <=> 3-Oxooctanoyl-CoA. (S)-3-Hydroxyoctanoyl-CoA + NAD+ <=> 3-Oxooctanoyl-CoA + NADH + H+ (R04745, EC 1.1.1.211, 1.1.1.35). Catalysed by 3-hydroxyacyl-CoA dehydrogenase: 121130319; enoyl-CoA hydratase / long-chain 3-hydroxyacyl-CoA dehydrogenase: 121122786.
20. 3-Oxooctanoyl-CoA <=> Hexanoyl-CoA + Acetyl-CoA. Hexanoyl-CoA + Acetyl-CoA <=> CoA + 3-Oxooctanoyl-CoA (R04747, EC 2.3.1.16). Catalysed by acetyl-CoA acyltransferase 2: yip2; acetyl-CoA acyltransferase: Mtpbeta.
21. Hexanoyl-CoA => trans-Hex-2-enoyl-CoA. Hexanoyl-CoA + FAD <=> trans-Hex-2-enoyl-CoA + FADH2 (R04751, EC 1.3.3.6, 1.3.8.1, 1.3.8.8). Catalysed by acyl-CoA oxidase: 121115285, 121127602; butyryl-CoA dehydrogenase: Arc42 (121115131); long-chain-acyl-CoA dehydrogenase: 121122406.
22. trans-Hex-2-enoyl-CoA <=> (S)-Hydroxyhexanoyl-CoA. (S)-Hydroxyhexanoyl-CoA <=> trans-Hex-2-enoyl-CoA + H2O (R04749, EC 4.2.1.17). Catalysed by enoyl-CoA hydratase: Echs1; enoyl-CoA hydratase / long-chain 3-hydroxyacyl-CoA dehydrogenase: 121122786.
23. (S)-Hydroxyhexanoyl-CoA <=> 3-Oxohexanoyl-CoA. (S)-Hydroxyhexanoyl-CoA + NAD+ <=> 3-Oxohexanoyl-CoA + NADH + H+ (R04748, EC 1.1.1.211, 1.1.1.35). Catalysed by 3-hydroxyacyl-CoA dehydrogenase: 121130319; enoyl-CoA hydratase / long-chain 3-hydroxyacyl-CoA dehydrogenase: 121122786.
24. 3-Oxohexanoyl-CoA <=> Butanoyl-CoA + Acetyl-CoA. Acetyl-CoA + Butanoyl-CoA <=> CoA + 3-Oxohexanoyl-CoA (R01177, EC 2.3.1.16, 2.3.1.9). Catalysed by acetyl-CoA C-acetyltransferase: Acat2 (121123375), Acat1 (121127472); acetyl-CoA acyltransferase 2: yip2; acetyl-CoA acyltransferase: Mtpbeta.
25. Butanoyl-CoA <=> Crotonoyl-CoA. Butanoyl-CoA + FAD <=> FADH2 + Crotonoyl-CoA (R01175, EC 1.3.3.6, 1.3.8.1). Catalysed by acyl-CoA oxidase: 121115285, 121127602; butyryl-CoA dehydrogenase: Arc42.
26. Crotonoyl-CoA <=> (S)-3-Hydroxybutanoyl-CoA. (S)-3-Hydroxybutanoyl-CoA <=> Crotonoyl-CoA + H2O (R03026, EC 4.2.1.17). Catalysed by enoyl-CoA hydratase: Echs1; enoyl-CoA hydratase / long-chain 3-hydroxyacyl-CoA dehydrogenase: 121122786.
27. (S)-3-Hydroxybutanoyl-CoA <=> Acetoacetyl-CoA. (S)-3-Hydroxybutanoyl-CoA + NAD+ <=> Acetoacetyl-CoA + NADH + H+ (R01975, EC 1.1.1.35). Catalysed by 3-hydroxyacyl-CoA dehydrogenase: 121130319.
28. Acetoacetyl-CoA <=> Acetyl-CoA. 2 Acetyl-CoA <=> CoA + Acetoacetyl-CoA (R00238, EC 2.3.1.16, 2.3.1.9). Catalysed by acetyl-CoA C-acetyltransferase: Acat2, Acat1; acetyl-CoA acyltransferase 2: yip2; acetyl-CoA acyltransferase: Mtpbeta.

Fatty acid elongation in mitochondria (module M00085, complete in this genome):
1. Acyl-CoA + Acetyl-CoA => 3-Oxoacyl-CoA. Acyl-CoA + Acetyl-CoA <=> CoA + 3-Oxoacyl-CoA (R00391, EC 2.3.1.16). Catalysed by acetyl-CoA acyltransferase 2: yip2; acetyl-CoA acyltransferase: Mtpbeta.
2. 3-Oxoacyl-CoA => (3S)-3-Hydroxyacyl-CoA. (3S)-3-Hydroxyacyl-CoA + NAD+ <=> 3-Oxoacyl-CoA + NADH + H+ (R01778, EC 1.1.1.211, 1.1.1.35). Catalysed by 3-hydroxyacyl-CoA dehydrogenase: 121130319; enoyl-CoA hydratase / long-chain 3-hydroxyacyl-CoA dehydrogenase: 121122786.
3. (3S)-3-Hydroxyacyl-CoA => trans-2,3-Dehydroacyl-CoA. (3S)-3-Hydroxyacyl-CoA <=> trans-2,3-Dehydroacyl-CoA + H2O (R02685, EC 4.2.1.17). Catalysed by enoyl-CoA hydratase: Echs1; enoyl-CoA hydratase / long-chain 3-hydroxyacyl-CoA dehydrogenase: 121122786.
4. trans-2,3-Dehydroacyl-CoA => Acyl-CoA. Acyl-CoA + NADP+ <=> trans-2,3-Dehydroacyl-CoA + NADPH + H+ (R07162, EC 1.3.1.38). Catalysed by mitochondrial enoyl-[acyl-carrier protein] reductase / trans-2-enoyl-CoA reductase: 121123858.
5. From the substrate of step 1: Butanoyl-CoA + Acetyl-CoA <=> 3-Oxohexanoyl-CoA. Reaction R01177 (Acat2, Acat1, yip2, Mtpbeta), as in step 24 of module M00087.
6. 3-Oxohexanoyl-CoA <=> (S)-Hydroxyhexanoyl-CoA. Reaction R04748 (121130319, 121122786), as in step 23 of module M00087.
7. (S)-Hydroxyhexanoyl-CoA <=> trans-Hex-2-enoyl-CoA. Reaction R04749 (Echs1, 121122786), as in step 22 of module M00087.
8. trans-Hex-2-enoyl-CoA => Hexanoyl-CoA. trans-Hex-2-enoyl-CoA + NADPH + H+ <=> Hexanoyl-CoA + NADP+ (R06985, EC 1.3.1.38). Catalysed by mitochondrial enoyl-[acyl-carrier protein] reductase / trans-2-enoyl-CoA reductase: 121123858.
9. Hexanoyl-CoA + Acetyl-CoA <=> 3-Oxooctanoyl-CoA. Reaction R04747 (yip2, Mtpbeta), as in step 20 of module M00087.
10. 3-Oxooctanoyl-CoA <=> (S)-3-Hydroxyoctanoyl-CoA. Reaction R04745 (121130319, 121122786), as in step 19 of module M00087.
11. (S)-3-Hydroxyoctanoyl-CoA <=> trans-Oct-2-enoyl-CoA. Reaction R04746 (Echs1, 121122786), as in step 18 of module M00087.
12. trans-Oct-2-enoyl-CoA => Octanoyl-CoA. Octanoyl-CoA + NADP+ <=> trans-Oct-2-enoyl-CoA + NADPH + H+ (R03776, EC 1.3.1.38). Catalysed by mitochondrial enoyl-[acyl-carrier protein] reductase / trans-2-enoyl-CoA reductase: 121123858.
13. Octanoyl-CoA + Acetyl-CoA <=> 3-Oxodecanoyl-CoA. Reaction R03778 (yip2, Mtpbeta), as in step 16 of module M00087.
14. 3-Oxodecanoyl-CoA <=> (S)-Hydroxydecanoyl-CoA. Reaction R04743 (121130319, 121122786), as in step 15 of module M00087.
15. (S)-Hydroxydecanoyl-CoA <=> trans-Dec-2-enoyl-CoA. Reaction R04744 (Echs1, 121122786), as in step 14 of module M00087.
16. trans-Dec-2-enoyl-CoA => Decanoyl-CoA. Decanoyl-CoA + NADP+ <=> trans-Dec-2-enoyl-CoA + NADPH + H+ (R04753, EC 1.3.1.38). Catalysed by mitochondrial enoyl-[acyl-carrier protein] reductase / trans-2-enoyl-CoA reductase: 121123858.
17. Decanoyl-CoA + Acetyl-CoA <=> 3-Oxododecanoyl-CoA. Reaction R04742 (yip2, Mtpbeta), as in step 12 of module M00087.
18. 3-Oxododecanoyl-CoA <=> (S)-3-Hydroxydodecanoyl-CoA. Reaction R04741 (121130319, 121122786), as in step 11 of module M00087.
19. (S)-3-Hydroxydodecanoyl-CoA <=> 2-trans-Dodecenoyl-CoA. Reaction R04170 (Echs1, 121122786), as in step 10 of module M00087.
20. 2-trans-Dodecenoyl-CoA => Lauroyl-CoA. Lauroyl-CoA + NADP+ <=> 2-trans-Dodecenoyl-CoA + NADPH + H+ (R03856, EC 1.3.1.38). Catalysed by mitochondrial enoyl-[acyl-carrier protein] reductase / trans-2-enoyl-CoA reductase: 121123858.
21. Lauroyl-CoA + Acetyl-CoA <=> 3-Oxotetradecanoyl-CoA. Reaction R03858 (yip2, Mtpbeta), as in step 8 of module M00087.
22. 3-Oxotetradecanoyl-CoA <=> (S)-3-Hydroxytetradecanoyl-CoA. Reaction R04739 (121130319, 121122786), as in step 7 of module M00087.
23. (S)-3-Hydroxytetradecanoyl-CoA <=> trans-Tetradec-2-enoyl-CoA. Reaction R04740 (Echs1, 121122786), as in step 6 of module M00087.
24. trans-Tetradec-2-enoyl-CoA => Tetradecanoyl-CoA. Tetradecanoyl-CoA + NADP+ <=> trans-Tetradec-2-enoyl-CoA + NADPH + H+ (R03989, EC 1.3.1.38). Catalysed by mitochondrial enoyl-[acyl-carrier protein] reductase / trans-2-enoyl-CoA reductase: 121123858.
25. Tetradecanoyl-CoA + Acetyl-CoA <=> 3-Oxopalmitoyl-CoA. Reaction R03991 (yip2, Mtpbeta), as in step 4 of module M00087.
26. 3-Oxopalmitoyl-CoA <=> (S)-3-Hydroxyhexadecanoyl-CoA. Reaction R04737 (121130319, 121122786), as in step 3 of module M00087.
27. (S)-3-Hydroxyhexadecanoyl-CoA <=> trans-Hexadec-2-enoyl-CoA. Reaction R04738 (Echs1, 121122786), as in step 2 of module M00087.
28. trans-Hexadec-2-enoyl-CoA => Palmitoyl-CoA. Palmitoyl-CoA + NADP+ <=> trans-Hexadec-2-enoyl-CoA + NADPH + H+ (R01278, EC 1.3.1.38). Catalysed by mitochondrial enoyl-[acyl-carrier protein] reductase / trans-2-enoyl-CoA reductase: 121123858.

beta-Oxidation, peroxisome, VLCFA (module M00861, partly present):
1. (6Z,9Z,12Z,15Z,18Z,21Z)-Tetracosahexaenoyl-CoA => (2E,6Z,9Z,12Z,15Z,18Z,21Z)-Tetracosaheptaenoyl-CoA. (6Z,9Z,12Z,15Z,18Z,21Z)-Tetracosahexaenoyl-CoA + Oxygen <=> (2E,6Z,9Z,12Z,15Z,18Z,21Z)-Tetracosaheptaenoyl-CoA + Hydrogen peroxide (R07934, EC 1.3.3.6). Catalysed by acyl-CoA oxidase: 121115285, 121127602.
2. (2E,6Z,9Z,12Z,15Z,18Z,21Z)-Tetracosaheptaenoyl-CoA => (3R,6Z,9Z,12Z,15Z,18Z,21Z)-3-Hydroxytetracosahexaenoyl-CoA. (3R,6Z,9Z,12Z,15Z,18Z,21Z)-3-Hydroxytetracosahexaenoyl-CoA <=> (2E,6Z,9Z,12Z,15Z,18Z,21Z)-Tetracosaheptaenoyl-CoA + H2O (R07935, EC 4.2.1.119). Catalysed by (3R)-3-hydroxyacyl-CoA dehydrogenase / 3a,7a,12a-trihydroxy-5b-cholest-24-enoyl-CoA hydratase / enoyl-CoA hydratase 2: Mfe2 (121129872).
3. (3R,6Z,9Z,12Z,15Z,18Z,21Z)-3-Hydroxytetracosahexaenoyl-CoA => (6Z,9Z,12Z,15Z,18Z,21Z)-3-Oxotetracosahexaenoyl-CoA. (3R,6Z,9Z,12Z,15Z,18Z,21Z)-3-Hydroxytetracosahexaenoyl-CoA + NAD+ <=> (6Z,9Z,12Z,15Z,18Z,21Z)-3-Oxotetracosahexaenoyl-CoA + NADH + H+ (R07936, EC 1.1.1.-). Catalysed by (3R)-3-hydroxyacyl-CoA dehydrogenase / 3a,7a,12a-trihydroxy-5b-cholest-24-enoyl-CoA hydratase / enoyl-CoA hydratase 2: Mfe2.
4. (6Z,9Z,12Z,15Z,18Z,21Z)-3-Oxotetracosahexaenoyl-CoA => (4Z,7Z,10Z,13Z,16Z,19Z)-Docosahexaenoyl-CoA. Reaction R07937. No gene is listed for this step.
5. New starting compound: (6Z,9Z,12Z,15Z,18Z)-Tetracosapentaenoyl-CoA => (2E,6Z,9Z,12Z,15Z,18Z)-Tetracosahexaenoyl-CoA. (6Z,9Z,12Z,15Z,18Z)-Tetracosapentaenoyl-CoA + Oxygen <=> (2E,6Z,9Z,12Z,15Z,18Z)-Tetracosahexaenoyl-CoA + Hydrogen peroxide (R07950, EC 1.3.3.6). Catalysed by acyl-CoA oxidase: 121115285, 121127602.
6. (2E,6Z,9Z,12Z,15Z,18Z)-Tetracosahexaenoyl-CoA => (3R,6Z,9Z,12Z,15Z,18Z)-3-Hydroxytetracosapentaenoyl-CoA. (3R,6Z,9Z,12Z,15Z,18Z)-3-Hydroxytetracosapentaenoyl-CoA <=> (2E,6Z,9Z,12Z,15Z,18Z)-Tetracosahexaenoyl-CoA + H2O (R07951, EC 4.2.1.119). Catalysed by (3R)-3-hydroxyacyl-CoA dehydrogenase / 3a,7a,12a-trihydroxy-5b-cholest-24-enoyl-CoA hydratase / enoyl-CoA hydratase 2: Mfe2.
7. (3R,6Z,9Z,12Z,15Z,18Z)-3-Hydroxytetracosapentaenoyl-CoA => (6Z,9Z,12Z,15Z,18Z)-3-Oxotetracosapentaenoyl-CoA. (3R,6Z,9Z,12Z,15Z,18Z)-3-Hydroxytetracosapentaenoyl-CoA + NAD+ <=> (6Z,9Z,12Z,15Z,18Z)-3-Oxotetracosapentaenoyl-CoA + NADH + H+ (R07952, EC 1.1.1.-). Catalysed by (3R)-3-hydroxyacyl-CoA dehydrogenase / 3a,7a,12a-trihydroxy-5b-cholest-24-enoyl-CoA hydratase / enoyl-CoA hydratase 2: Mfe2.
8. (6Z,9Z,12Z,15Z,18Z)-3-Oxotetracosapentaenoyl-CoA => (4Z,7Z,10Z,13Z,16Z)-Docosapentaenoyl-CoA. Reaction R07953. No gene is listed for this step.

Fatty acid biosynthesis, initiation (module M00082, partly present):
1. Acetyl-CoA => Malonyl-CoA. ATP + Acetyl-CoA + HCO3- <=> ADP + Orthophosphate + Malonyl-CoA (R00742, EC 6.4.1.2). Catalysed by acetyl-CoA carboxylase / biotin carboxylase 1: ACC (121124022).
2. Malonyl-CoA => Malonyl-[acyl-carrier protein]. Malonyl-CoA + Acyl-carrier protein <=> CoA + Malonyl-[acyl-carrier protein] (R01626, EC 2.3.1.39). Catalysed by [acyl-carrier-protein] S-malonyltransferase: beg (121132039).
3. From the substrate of step 1: Acetyl-CoA => Acetyl-[acyl-carrier protein]. Reaction R01624. No gene is listed for this step.
4. Acetyl-[acyl-carrier protein] + Malonyl-[acyl-carrier protein] => Acetoacetyl-[acp]. Acetyl-[acyl-carrier protein] + Malonyl-[acyl-carrier protein] <=> Acetoacetyl-[acp] + CO2 + Acyl-carrier protein (R04355, EC 2.3.1.179). Catalysed by 3-oxoacyl-[acyl-carrier-protein] synthase II: 121120956.

Further reactions:
* But-2-enoyl-[acyl-carrier protein] => Butyryl-[acp]. Butyryl-[acp] + NADP+ <=> But-2-enoyl-[acyl-carrier protein] + NADPH + H+ (R04430, EC 1.3.1.-). Catalysed by mitochondrial enoyl-[acyl-carrier protein] reductase / trans-2-enoyl-CoA reductase: 121123858.
* Butyryl-[acp] + Malonyl-[acyl-carrier protein] => 3-Oxohexanoyl-[acp]. Butyryl-[acp] + Malonyl-[acyl-carrier protein] <=> 3-Oxohexanoyl-[acp] + CO2 + Acyl-carrier protein (R04952, EC 2.3.1.179). Catalysed by 3-oxoacyl-[acyl-carrier-protein] synthase II: 121120956.
* trans-Hex-2-enoyl-[acp] => Hexanoyl-[acp]. Hexanoyl-[acp] + NADP+ <=> trans-Hex-2-enoyl-[acp] + NADPH + H+ (R04956, EC 1.3.1.-). Catalysed by mitochondrial enoyl-[acyl-carrier protein] reductase / trans-2-enoyl-CoA reductase: 121123858.
* Hexanoyl-[acp] + Malonyl-[acyl-carrier protein] => 3-Oxooctanoyl-[acp]. Hexanoyl-[acp] + Malonyl-[acyl-carrier protein] <=> 3-Oxooctanoyl-[acp] + CO2 + Acyl-carrier protein (R04957, EC 2.3.1.179). Catalysed by 3-oxoacyl-[acyl-carrier-protein] synthase II: 121120956.
* trans-Oct-2-enoyl-[acp] => Octanoyl-[acp]. Octanoyl-[acp] + NADP+ <=> trans-Oct-2-enoyl-[acp] + NADPH + H+ (R04959, EC 1.3.1.-). Catalysed by mitochondrial enoyl-[acyl-carrier protein] reductase / trans-2-enoyl-CoA reductase: 121123858.
* Octanoyl-[acp] + Malonyl-[acyl-carrier protein] => 3-Oxodecanoyl-[acp]. Octanoyl-[acp] + Malonyl-[acyl-carrier protein] <=> 3-Oxodecanoyl-[acp] + CO2 + Acyl-carrier protein (R04960, EC 2.3.1.179). Catalysed by 3-oxoacyl-[acyl-carrier-protein] synthase II: 121120956.
* trans-Dec-2-enoyl-[acp] => Decanoyl-[acp]. Decanoyl-[acp] + NADP+ <=> trans-Dec-2-enoyl-[acp] + NADPH + H+ (R04962, EC 1.3.1.-). Catalysed by mitochondrial enoyl-[acyl-carrier protein] reductase / trans-2-enoyl-CoA reductase: 121123858.
* Decanoyl-[acp] + Malonyl-[acyl-carrier protein] => 3-Oxododecanoyl-[acp]. Decanoyl-[acp] + Malonyl-[acyl-carrier protein] <=> 3-Oxododecanoyl-[acp] + CO2 + Acyl-carrier protein (R04963, EC 2.3.1.179). Catalysed by 3-oxoacyl-[acyl-carrier-protein] synthase II: 121120956.
* trans-Dodec-2-enoyl-[acp] => Dodecanoyl-[acyl-carrier protein]. Dodecanoyl-[acyl-carrier protein] + NADP+ <=> trans-Dodec-2-enoyl-[acp] + NADPH + H+ (R04725, EC 1.3.1.-). Catalysed by mitochondrial enoyl-[acyl-carrier protein] reductase / trans-2-enoyl-CoA reductase: 121123858.
* Dodecanoyl-[acyl-carrier protein] + Malonyl-[acyl-carrier protein] => 3-Oxotetradecanoyl-[acp]. Dodecanoyl-[acyl-carrier protein] + Malonyl-[acyl-carrier protein] <=> 3-Oxotetradecanoyl-[acp] + CO2 + Acyl-carrier protein (R04726, EC 2.3.1.179). Catalysed by 3-oxoacyl-[acyl-carrier-protein] synthase II: 121120956.
* trans-Tetradec-2-enoyl-[acp] => Tetradecanoyl-[acp]. Tetradecanoyl-[acp] + NADP+ <=> trans-Tetradec-2-enoyl-[acp] + NADPH + H+ (R04967, EC 1.3.1.-). Catalysed by mitochondrial enoyl-[acyl-carrier protein] reductase / trans-2-enoyl-CoA reductase: 121123858.
* Tetradecanoyl-[acp] + Malonyl-[acyl-carrier protein] => 3-Oxohexadecanoyl-[acp]. Tetradecanoyl-[acp] + Malonyl-[acyl-carrier protein] <=> 3-Oxohexadecanoyl-[acp] + CO2 + Acyl-carrier protein (R04968, EC 2.3.1.179). Catalysed by 3-oxoacyl-[acyl-carrier-protein] synthase II: 121120956.
* trans-Hexadec-2-enoyl-[acp] => Hexadecanoyl-[acp]. Hexadecanoyl-[acp] + NADP+ <=> trans-Hexadec-2-enoyl-[acp] + NADPH + H+ (R04970, EC 1.3.1.-). Catalysed by mitochondrial enoyl-[acyl-carrier protein] reductase / trans-2-enoyl-CoA reductase: 121123858.
* Hexadecanoic acid => Palmitoyl-CoA. ATP + Hexadecanoic acid + CoA <=> AMP + Palmitoyl-CoA + Diphosphate (R01280, EC 6.2.1.3). Catalysed by long-chain-fatty-acid---CoA ligase: 121118073, 121121400, 121121450, 121128943, 121130480, 121130530; long-chain-fatty-acid---CoA ligase: 121113544, bgm (121115039), 121117431, 121117880, 121121431.
* Hexadecanoyl-[acp] => 3-Oxostearoyl-[acp]. Hexadecanoyl-[acp] + Malonyl-[acyl-carrier protein] <=> 3-Oxostearoyl-[acp] + Acyl-carrier protein + CO2 (R07762, EC 2.3.1.179, 2.3.1.199). Catalysed by 3-oxoacyl-[acyl-carrier-protein] synthase II: 121120956; elongation of very long chain fatty acids protein 6: Baldspot (121126841).
* Palmitoyl-CoA => Hexadecanoic acid. Palmitoyl-CoA + H2O <=> CoA + Hexadecanoic acid (R01274, EC 3.1.2.22). Catalysed by palmitoyl-protein thioesterase: 121114842.
* Palmitoyl-CoA => 3-Oxostearoyl-CoA. Malonyl-CoA + Palmitoyl-CoA <=> 3-Oxostearoyl-CoA + CoA + CO2 (R07758, EC 2.3.1.199). Catalysed by elongation of very long chain fatty acids protein 6: Baldspot.
* 3-Oxostearoyl-CoA => 3-Hydroxyoctadecanoyl-CoA. 3-Oxostearoyl-CoA + NADPH + H+ <=> 3-Hydroxyoctadecanoyl-CoA + NADP+ (R07759, EC 1.1.1.330). Catalysed by 17beta-estradiol 17-dehydrogenase / very-long-chain 3-oxoacyl-CoA reductase: 121118462, 121124085.
* 3-Hydroxyoctadecanoyl-CoA => (2E)-Octadecenoyl-CoA. 3-Hydroxyoctadecanoyl-CoA <=> (2E)-Octadecenoyl-CoA + H2O (R07760, EC 4.2.1.134). Catalysed by very-long-chain (3R)-3-hydroxyacyl-CoA dehydratase: 121119670, 121119671, Hacd2 (121121798).
* (2E)-Octadecenoyl-CoA => Stearoyl-CoA. (2E)-Octadecenoyl-CoA + NADPH + H+ <=> Stearoyl-CoA + NADP+ (R07761, EC 1.3.1.93). Catalysed by very-long-chain enoyl-CoA reductase: Sc2 (121119024).
* Malonate => Malonyl-CoA. ATP + Malonate + CoA <=> AMP + Diphosphate + Malonyl-CoA (R12300, EC 6.2.1.76, 6.2.1.-). Catalysed by malonyl-CoA/methylmalonyl-CoA synthetase: 121114532, 121117950.

Other genes on the map:
* 121123275: very long chain fatty acid elongase AAEL008004 [K10244; EC 2.3.1.199]
* 121121675: very long chain fatty acid elongase AAEL008004 [K10249; EC 2.3.1.199]
* 121125779: very long chain fatty acid elongase 4 isoform X1 [K10249; EC 2.3.1.199]
* 121119726: LOW QUALITY PROTEIN: very long chain fatty acid elongase 7 [K10250; EC 2.3.1.199]
* 121131647: LOW QUALITY PROTEIN: (3R)-3-hydroxyacyl-CoA dehydrogenase-like [K13370; EC 1.1.1.62, 1.1.1.239]
* 121132011: LOW QUALITY PROTEIN: (3R)-3-hydroxyacyl-CoA dehydrogenase [K13370; EC 1.1.1.62, 1.1.1.239]

Modules complete in this genome:
* beta-Oxidation, acyl-CoA synthesis (M00086)
* Fatty acid elongation in endoplasmic reticulum (M00415)
* Fatty acid elongation in mitochondria (M00085)
* beta-Oxidation (M00087)
